Transport, Inner Membrane in an organism or community that the file does not name (part 1 of 2)
Subsystem of GCF_001423055 (apachecolab/GEM-Generation-Pipeline), a genome-scale metabolic model of an organism or community that the file does not name. It holds 155 reactions and 111 genes.
The model file names no subsystems; reactions are grouped by the subsystem or pathway that their identifiers have in BiGG, VMH, KEGG or MetaCyc, so a group may be only a fragment of its pathway.

1. 1,2 diacylglycerol transport via flipping (periplasm to cytoplasm, n-C12:0) (12DGR120tipp)
   1,2-Diacyl-sn-glycerol (didodecanoyl, n-C12:0) [periplasm] => 1,2-Diacyl-sn-glycerol (didodecanoyl, n-C12:0) [cytosol]
   MetaNetX MNXR94675

2. 1,2 diacylglycerol transport via flipping (periplasm to cytoplasm, n-C14:0) (12DGR140tipp)
   1,2-Diacyl-sn-glycerol (ditetradecanoyl, n-C14:0) [periplasm] => 1,2-Diacyl-sn-glycerol (ditetradecanoyl, n-C14:0) [cytosol]
   MetaNetX MNXR94676

3. 1,2 diacylglycerol transport via flipping (periplasm to cytoplasm, n-C14:1) (12DGR141tipp)
   1,2-Diacyl-sn-glycerol (ditetradec-7-enoyl, n-C14:1) [periplasm] => 1,2-Diacyl-sn-glycerol (ditetradec-7-enoyl, n-C14:1) [cytosol]
   MetaNetX MNXR94677

4. 1,2 diacylglycerol transport via flipping (periplasm to cytoplasm, n-C16:0) (12DGR160tipp)
   1,2-Diacyl-sn-glycerol (dihexadecanoyl, n-C16:0) [periplasm] => 1,2-Diacyl-sn-glycerol (dihexadecanoyl, n-C16:0) [cytosol]
   MetaNetX MNXR94678

5. 1,2 diacylglycerol transport via flipping (periplasm to cytoplasm, n-C16:1) (12DGR161tipp)
   1,2-Diacyl-sn-glycerol (dihexadec-9-enoyl, n-C16:1) [periplasm] => 1,2-Diacyl-sn-glycerol (dihexadec-9-enoyl, n-C16:1) [cytosol]
   MetaNetX MNXR94679

6. 1,2 diacylglycerol transport via flipping (periplasm to cytoplasm, n-C18:0) (12DGR180tipp)
   1,2-Diacyl-sn-glycerol (dioctadecanoyl, n-C18:0) [periplasm] => 1,2-Diacyl-sn-glycerol (dioctadecanoyl, n-C18:0) [cytosol]
   MetaNetX MNXR94680

7. 1,2 diacylglycerol transport via flipping (periplasm to cytoplasm, n-C18:1) (12DGR181tipp)
   1,2-Diacyl-sn-glycerol (dioctadec-11-enoyl, n-C18:1) [periplasm] => 1,2-Diacyl-sn-glycerol (dioctadec-11-enoyl, n-C18:1) [cytosol]
   MetaNetX MNXR94681

8. 2 5 diketo D gluconate transport via proton symport  reversible  periplasm (25DKGLCNt2rpp)
   2,5-diketo-D-gluconate [periplasm] + H+ [periplasm] => 2,5-diketo-D-gluconate [cytosol] + H+ [cytosol]

9. 2-Acyl-sn-glycero-3-phosphatidate (n-C14:1) transporter via facilitated diffusion (periplasm) (2AGPA141tipp)
   2-tetradec-7-enoyl-sn-glycerol 3-phosphate [periplasm] => 2-tetradec-7-enoyl-sn-glycerol 3-phosphate [cytosol]
   MetaNetX MNXR94745

10. 2-Acyl-sn-glycero-3-phosphatidate (n-C16:1) transporter via facilitated diffusion (periplasm) (2AGPA161tipp)
   2-hexadec-9-enoyl-sn-glycerol 3-phosphate [periplasm] => 2-hexadec-9-enoyl-sn-glycerol 3-phosphate [cytosol]
   MetaNetX MNXR94747

11. 2-Acyl-sn-glycero-3-phosphoethanolamine (n-C12:0) transporter via facilitated diffusion (periplasm) (2AGPE120tipp)
   2-Acyl-sn-glycero-3-phosphoethanolamine (n-C12:0) [periplasm] => 2-Acyl-sn-glycero-3-phosphoethanolamine (n-C12:0) [cytosol]
   MetaNetX MNXR94750

12. 2-Acyl-sn-glycero-3-phosphoethanolamine (n-C14:1) transporter via facilitated diffusion (periplasm) (2AGPE141tipp)
   2-Acyl-sn-glycero-3-phosphoethanolamine (n-C14:1) [periplasm] => 2-Acyl-sn-glycero-3-phosphoethanolamine (n-C14:1) [cytosol]
   MetaNetX MNXR94752

13. 2-Acyl-sn-glycero-3-phosphoethanolamine (n-C16:1) transporter via facilitated diffusion (periplasm) (2AGPE161tipp)
   2-Acyl-sn-glycero-3-phosphoethanolamine (n-C16:1) [periplasm] => 2-Acyl-sn-glycero-3-phosphoethanolamine (n-C16:1) [cytosol]
   MetaNetX MNXR94754

14. 4 Oxopentanoate transport via Na symport (4OXPTNtpp)
   4 Oxopentanoate [periplasm] + Sodium [periplasm] => 4 Oxopentanoate [cytosol] + Sodium [cytosol]

15. Citrate transport via sodium symport  periplasm (ACONCt4pp)
   Cis-Aconitate [periplasm] + Sodium [periplasm] => Cis-Aconitate [cytosol] + Sodium [cytosol]
   Genes: WP_055784738.1 and WP_055794102.1

16. Cisaconitate transport periplasm (ACONCtupp)
   Cis-Aconitate [periplasm] => Cis-Aconitate [cytosol]
   Genes: WP_055784738.1 and WP_055794102.1
   MetaNetX MNXR95381

17. D-alanyl-D-alanine (DalaDala) transport via ABC system (periplasm) (ALAALAabcpp)
   D-Alanyl-D-alanine [periplasm] + ATP [cytosol] + H2O [cytosol] => ADP [cytosol] + D-Alanyl-D-alanine [cytosol] + H+ [cytosol] + Phosphate [cytosol]
   Genes: (WP_055792838.1 and WP_082480967.1) or (WP_055786924.1 and WP_055789716.1 and WP_055792836.1) or (WP_055786924.1 and WP_055792836.1 and WP_082480967.1) or (WP_055786921.1 and WP_055786924.1 and WP_055792836.1 and WP_082480967.1) or (WP_055786921.1 and WP_055786924.1 and WP_055792836.1 and WP_055792838.1 and WP_082480967.1)
   MetaNetX MNXR95677

18. L-alanine transport via ABC system (periplasm) (ALAabcpp)
   L-Alanine [periplasm] + ATP [cytosol] + H2O [cytosol] => ADP [cytosol] + L-Alanine [cytosol] + H+ [cytosol] + Phosphate [cytosol]
   Genes: WP_055787414.1 and WP_055787436.1 and WP_055787440.1 and WP_055787442.1 and WP_082480991.1
   MetaNetX MNXR95703

19. Allantoin transport in via proton symport (periplasm) (ALLTNt2rpp)
   Allantoin [periplasm] + H+ [periplasm] => Allantoin [cytosol] + H+ [cytosol]
   Genes: WP_055790591.1
   MetaNetX MNXR95770

20. L-arginine transport via ABC system (periplasm) (ARGabcpp), EC 3.6.3.21
   L-Arginine [periplasm] + ATP [cytosol] + H2O [cytosol] => ADP [cytosol] + L-Arginine [cytosol] + H+ [cytosol] + Phosphate [cytosol]
   Genes: WP_055790809.1 or WP_230674052.1
   Rhea 29879, 29880; MetaNetX MNXR95952

21. Arsenate reversible transport via symport (periplasm) (ASO4rt2rpp)
   Arsenate [periplasm] + H+ [periplasm] => Arsenate [cytosol] + H+ [cytosol]
   MetaNetX MNXR96074

22. L-aspartate transport via ABC system (periplasm) (ASPabcpp), EC 3.6.3.21
   L-Aspartate [periplasm] + ATP [cytosol] + H2O [cytosol] => ADP [cytosol] + L-Aspartate [cytosol] + H+ [cytosol] + Phosphate [cytosol]
   Genes: WP_230674052.1 or (WP_055790820.1 and WP_230674052.1) or (WP_055793280.1 and WP_055794070.1)
   Rhea 29039, 29040; MetaNetX MNXR96103

23. Bicarbonate transport via ABC system (periplasm) (BCT1_syn)
   ATP [cytosol] + H2O [cytosol] + Bicarbonate [periplasm] => ADP [cytosol] + H+ [cytosol] + Bicarbonate [cytosol] + Phosphate [cytosol]
   Genes: WP_055786104.1
   MetaNetX MNXR96227

24. Benzoate transport in via proton symport (periplasm) (BZt1pp)
   Benzoate [periplasm] + H+ [periplasm] => Benzoate [cytosol] + H+ [cytosol]
   Genes: WP_055789378.1
   MetaNetX MNXR96371

25. Cadmium (Cd+2) transport out via proton antiport (periplasm) (CD2t4pp)
   Cadmium [cytosol] + H+ [periplasm] + Potassium [periplasm] => Cadmium [periplasm] + H+ [cytosol] + Potassium [cytosol]
   Genes: WP_055785411.1
   MetaNetX MNXR96498

26. L-Cysteinylglycine (Cys-Gly) transport via ABC system (periplasm) (CGLYabcpp)
   ATP [cytosol] + Cys Gly [periplasm] + H2O [cytosol] => ADP [cytosol] + Cys Gly [cytosol] + H+ [cytosol] + Phosphate [cytosol]
   Genes: (WP_055786924.1 and WP_055789716.1 and WP_055792836.1) or (WP_055786924.1 and WP_055792836.1 and WP_082480967.1) or (WP_055786921.1 and WP_055786924.1 and WP_055792836.1 and WP_082480967.1) or (WP_055786921.1 and WP_055786924.1 and WP_055792836.1 and WP_055792838.1 and WP_082480967.1)
   MetaNetX MNXR96656

27. Citrate transport via sodium symport  periplasm (CITt4pp_1)
   Citrate [periplasm] + Sodium [periplasm] => Citrate [cytosol] + Sodium [cytosol]
   Genes: WP_055784738.1 and WP_055794102.1

28. Citrate proton symport periplasm (CITt_kt)
   Citrate [periplasm] + H+ [periplasm] => Citrate [cytosol] + H+ [cytosol]
   Genes: WP_082480969.1
   Rhea 32123, 32124; MetaNetX MNXR96746

29. Citrate transport periplasm (CITtupp)
   Citrate [periplasm] => Citrate [cytosol]
   Genes: WP_055784738.1 and WP_055794102.1
   Rhea 33183, 33184; MetaNetX MNXR96756

30. Chloramphenicol transport via diffusion  periplasm to cytosol (CMt2ppi)
   Chloramphenicol [periplasm] => Chloramphenicol [cytosol]

31. CO2 transporter via diffusion (periplasm) (CO2tpp)
   CO2 [periplasm] <=> CO2 [cytosol]
   Genes: none (spontaneous)
   MetaNetX MNXR96810

32. Cobalt transport out via proton antiporter (periplasm) (COBALTt4pp)
   Co2+ [cytosol] + H+ [periplasm] + Potassium [periplasm] => Co2+ [periplasm] + H+ [cytosol] + Potassium [cytosol]
   Genes: WP_055785411.1
   MetaNetX MNXR96822

33. Copper transport via ABC system (periplasm) (CUabcpp), EC 3.6.3.4
   ATP [cytosol] + Copper [periplasm] + H2O [cytosol] => ADP [cytosol] + Copper [cytosol] + H+ [cytosol] + Phosphate [cytosol]
   Genes: WP_230672528.1
   Rhea 10376, 10377; MetaNetX MNXR96952

34. Cyanate transport via proton symport  periplasm (CYANt2pp)
   Hydrogen cyanide [periplasm] + H+ [periplasm] => Hydrogen cyanide [cytosol] + H+ [cytosol]
   Genes: WP_055791715.1

35. Co transport via diffusion (periplasm to cytosol) (Cotpp)
   Carbon monoxide [periplasm] <=> Carbon monoxide [cytosol]
   Genes: none (spontaneous)
   MetaNetX MNXR96863

36. 1-deoxy-d-xyluose transport (DXYLUDtpp)
   1-deoxy-D-xylulose [periplasm] + H+ [periplasm] => 1-deoxy-D-xylulose [cytosol] + H+ [cytosol]
   MetaNetX MNXR97834

37. Fatty-acid--CoA ligase (pentanoate / valerate transport via vectoral Co-A coupling) (FACOAL50t2pp)
   ATP [cytosol] + CoA [cytosol] + H+ [periplasm] + Pentanoate [periplasm] => AMP [cytosol] + H+ [cytosol] + Diphosphate [cytosol] + Pentanoyl-CoA [cytosol]
   Genes: WP_055787932.1
   MetaNetX MNXR99203

38. Formaldehyde transport via diffusion (periplasm) (FALDtpp)
   Formaldehyde [periplasm] <=> Formaldehyde [cytosol]
   Genes: none (spontaneous)
   MetaNetX MNXR99238

39. Iron (II) transport via ABC system (GTP) (periplasm) (FE2Gabcpp)
   Fe2+ [periplasm] + GTP [cytosol] + H2O [cytosol] => Fe2+ [cytosol] + GDP [cytosol] + H+ [cytosol] + Phosphate [cytosol]
   Genes: WP_055788369.1 or WP_055792880.1
   MetaNetX MNXR99502

40. Iron (III) transport via ABC system (GTP) (periplasm) (FE3Gabcpp)
   Iron (Fe3+) [periplasm] + GTP [cytosol] + H2O [cytosol] => Iron (Fe3+) [cytosol] + GDP [cytosol] + H+ [cytosol] + Phosphate [cytosol]
   Genes: WP_055792880.1
   MetaNetX MNXR99513

41. Enterochelin transport2 via ABC system periplasm (FEENTER2tpp)
   ATP [cytosol] + Enterochelin [cytosol] + H2O [cytosol] => ADP [cytosol] + Enterochelin [periplasm] + H+ [cytosol] + Phosphate [cytosol]
   Genes: WP_055787528.1
   MetaNetX MNXR99542

42. Enterochelin transport (secretion) (FEENTERtpp)
   Enterochelin [cytosol] + H+ [periplasm] => Enterochelin [periplasm] + H+ [cytosol]
   Genes: WP_082480968.1
   Rhea 29435, 29436; MetaNetX MNXR99550

43. Formamide transport (FOAMtrpp)
   Formamide [cytosol] <=> Formamide [periplasm]
   MetaNetX MNXR99611

44. D-fructose transport via PEP:Pyr PTS (periplasm) (FRUptspp)
   D-Fructose [periplasm] + Phosphoenolpyruvate [cytosol] => D-Fructose 1-phosphate [cytosol] + Pyruvate [cytosol]
   Genes: WP_082481017.1 or (WP_055788953.1 and WP_082481017.1)
   MetaNetX MNXR99661

45. Sn-glycerol-3-phosphocholine transport via ABC system (periplasm) (G3PCabcpp)
   ATP [cytosol] + Sn-Glycero-3-phosphocholine [periplasm] + H2O [cytosol] => ADP [cytosol] + Sn-Glycero-3-phosphocholine [cytosol] + H+ [cytosol] + Phosphate [cytosol]
   Genes: WP_235577274.1 or (WP_055789512.1 and WP_235577274.1)
   MetaNetX MNXR99873

46. Sn-glycerol-3-phosphoethanolamine transport via ABC system (periplasm) (G3PEabcpp)
   ATP [cytosol] + Sn-Glycero-3-phosphoethanolamine [periplasm] + H2O [cytosol] => ADP [cytosol] + Sn-Glycero-3-phosphoethanolamine [cytosol] + H+ [cytosol] + Phosphate [cytosol]
   Genes: WP_235577274.1 or (WP_055789512.1 and WP_235577274.1)
   MetaNetX MNXR99883

47. Sn-glycerol-3-phosphoglycerol transport via ABC system (periplasm) (G3PGabcpp)
   ATP [cytosol] + Glycerophosphoglycerol [periplasm] + H2O [cytosol] => ADP [cytosol] + Glycerophosphoglycerol [cytosol] + H+ [cytosol] + Phosphate [cytosol]
   Genes: WP_235577274.1 or (WP_055789512.1 and WP_235577274.1)
   MetaNetX MNXR99885

48. D-galactose transport via ABC system (periplasm) (GALabcpp), EC 3.6.3.17
   ATP [cytosol] + D-Galactose [periplasm] + H2O [cytosol] => ADP [cytosol] + D-Galactose [cytosol] + H+ [cytosol] + Phosphate [cytosol]
   Genes: WP_055789692.1 or WP_055794581.1 or (WP_055785612.1 and WP_055785615.1 and WP_055785623.1) or (WP_055784729.1 and WP_055785612.1 and WP_055785615.1 and WP_055785620.1) or (WP_055785612.1 and WP_055785615.1 and WP_055785620.1 and WP_055785623.1)
   MetaNetX MNXR100023

49. D-gluconate transport via proton symport, reversible (periplasm) (GLCNt2rpp)
   D-Gluconate [periplasm] + H+ [periplasm] => D-Gluconate [cytosol] + H+ [cytosol]
   Genes: WP_055790934.1 or WP_055790989.1 or WP_055794848.1
   Rhea 28831, 28832; MetaNetX MNXR100209

50. D-glucose transport via ABC system (periplasm) (GLCabcpp), EC 3.6.3.17
   ATP [cytosol] + D-Glucose [periplasm] + H2O [cytosol] => ADP [cytosol] + D-Glucose [cytosol] + H+ [cytosol] + Phosphate [cytosol]
   Genes: WP_055789692.1 or WP_055794581.1 or (WP_055793744.1 and WP_055793749.1)
   MetaNetX MNXR100236

51. D-glucose transport in via proton symport (periplasm) (GLCt2pp)
   D-Glucose [periplasm] + H+ [periplasm] => D-Glucose [cytosol] + H+ [cytosol]
   Genes: WP_055792557.1
   MetaNetX MNXR100238

52. L-glutamine transport via ABC system (periplasm) (GLNabcpp), EC 3.6.3.21
   ATP [cytosol] + L-Glutamine [periplasm] + H2O [cytosol] => ADP [cytosol] + L-Glutamine [cytosol] + H+ [cytosol] + Phosphate [cytosol]
   Genes: WP_055790824.1 or WP_055790873.1 or WP_055793601.1
   Rhea 29895, 29896; MetaNetX MNXR100258

53. 4-aminobutyrate/glutamate antiport (periplasm) (GLUABUTt7pp)
   4-Aminobutanoate [cytosol] + L-Glutamate [periplasm] <=> 4-Aminobutanoate [periplasm] + L-Glutamate [cytosol]
   Rhea 28919, 28920; MetaNetX MNXR100276

54. L-glutamate transport via ABC system (periplasm) (GLUabcpp), EC 3.6.3.21
   ATP [cytosol] + L-Glutamate [periplasm] + H2O [cytosol] => ADP [cytosol] + L-Glutamate [cytosol] + H+ [cytosol] + Phosphate [cytosol]
   Genes: WP_230674052.1 or (WP_055790820.1 and WP_230674052.1) or (WP_055793280.1 and WP_055794070.1)
   Rhea 29035, 29036; MetaNetX MNXR100299

55. Sn-Glycerol 3-phosphate transport via ABC system (periplasm) (GLYC3Pabcpp), EC 3.6.3.20
   ATP [cytosol] + Glycerol 3-phosphate [periplasm] + H2O [cytosol] => ADP [cytosol] + Glycerol 3-phosphate [cytosol] + H+ [cytosol] + Phosphate [cytosol]
   Genes: WP_235577274.1 or (WP_055789512.1 and WP_235577274.1)
   Rhea 21668, 21669; MetaNetX MNXR100320

56. Glycerol transport via channel (periplasm) (GLYCtpp)
   Glycerol [cytosol] <=> Glycerol [periplasm]
   Genes: WP_200930997.1 (can also be spontaneous)
   Rhea 29675, 29676; MetaNetX MNXR100343

57. H2O transport via diffusion (periplasm) (H2Otpp)
   H2O [periplasm] <=> H2O [cytosol]
   Genes: WP_082480894.1 or WP_082481757.1 (can also be spontaneous)
   Rhea 29667, 29668; MetaNetX MNXR98641

58. S 3 Hydroxyacetylthio acid transport diffusion C40   periplasm (HAT40tpp)
   3 Hydroxy 4 acetylthiobutanoic acid [periplasm] <=> 3 Hydroxy 4 acetylthiobutanoic acid [cytosol]

59. L-histidine transport via ABC system (periplasm) (HISabcpp), EC 3.6.3.21
   ATP [cytosol] + H2O [cytosol] + L-Histidine [periplasm] => ADP [cytosol] + H+ [cytosol] + L-Histidine [cytosol] + Phosphate [cytosol]
   Genes: WP_230674052.1 or (WP_055787414.1 and WP_055787436.1 and WP_055787440.1 and WP_055787442.1 and WP_082480991.1)
   Rhea 29891, 29892; MetaNetX MNXR100644

60. H+/K+ gastric/non-gastric P-ATPase and ABC ATPase (periplasm) (HKtpp), EC 3.6.3.10, 3.6.3.12
   ATP [cytosol] + H2O [cytosol] + Potassium [periplasm] => ADP [cytosol] + H+ [periplasm] + Potassium [cytosol] + Phosphate [cytosol]
   Genes: WP_055794002.1
   Rhea 16777, 16778; MetaNetX MNXR100657

61. L-homoserineserine efflux via proton symport (HOMt2pp)
   H+ [periplasm] + L-Homoserine [cytosol] => H+ [cytosol] + L-Homoserine [periplasm]
   Genes: WP_055786645.1 or WP_200930964.1
   Rhea 29003, 29004; MetaNetX MNXR100676

62. Citrate transport via sodium symport  periplasm (ICITt4pp)
   Isocitrate [periplasm] + Sodium [periplasm] => Isocitrate [cytosol] + Sodium [cytosol]
   Genes: WP_055784738.1 and WP_055794102.1

63. Isocitrate transport in via proton symport (ICITt_kt)
   H+ [periplasm] + Isocitrate [periplasm] => H+ [cytosol] + Isocitrate [cytosol]
   Genes: WP_082480969.1
   MetaNetX MNXR100787

64. Isocitrate transport periplasm (ICITtupp)
   Isocitrate [periplasm] => Isocitrate [cytosol]
   Genes: WP_055784738.1 and WP_055794102.1
   MetaNetX MNXR100788

65. Isethionate transport via ABC system (periplasm) (ISETACabcpp)
   ATP [cytosol] + H2O [cytosol] + Isethionic acid [periplasm] => ADP [cytosol] + H+ [cytosol] + Isethionic acid [cytosol] + Phosphate [cytosol]
   Genes: WP_055786107.1 or WP_055794142.1 or WP_235577276.1 or (WP_055786107.1 and WP_055792717.1) or (WP_055786107.1 and WP_235577185.1) or (WP_055794142.1 and WP_235577276.1) or (WP_055794140.1 and WP_055794142.1 and WP_235577276.1)
   MetaNetX MNXR100880

66. Lactose transport via proton aniport (periplasm) (LCTSt3ipp)
   H+ [periplasm] + Lactose [cytosol] => H+ [cytosol] + Lactose [periplasm]
   Genes: WP_055785477.1 or WP_055787564.1
   Rhea 28863, 28864; MetaNetX MNXR101026

67. L-leucine transport via ABC system (periplasm) (LEUabcpp)
   ATP [cytosol] + H2O [cytosol] + L-Leucine [periplasm] => ADP [cytosol] + H+ [cytosol] + L-Leucine [cytosol] + Phosphate [cytosol]
   Genes: WP_230674052.1 or (WP_055787414.1 and WP_055787436.1 and WP_055787440.1 and WP_055787442.1 and WP_082480991.1)
   Rhea 29807, 29808; MetaNetX MNXR101054

68. L-lysine transport via ABC system (periplasm) (LYSabcpp), EC 3.6.3.21
   ATP [cytosol] + H2O [cytosol] + L-Lysine [periplasm] => ADP [cytosol] + H+ [cytosol] + L-Lysine [cytosol] + Phosphate [cytosol]
   Genes: WP_055790809.1 or WP_055790823.1 or WP_230674052.1
   Rhea 29887, 29888; MetaNetX MNXR101265

69. Maltohexaose transport via ABC system (periplasm) (MALTHXabcpp)
   ATP [cytosol] + H2O [cytosol] + Maltohexaose [periplasm] => ADP [cytosol] + H+ [cytosol] + Maltohexaose [cytosol] + Phosphate [cytosol]
   Genes: WP_055785974.1 or (WP_055785974.1 and WP_055790008.1)
   MetaNetX MNXR101353

70. Maltose transport via ABC system (periplasm) (MALTabcpp), EC 3.6.3.19
   ATP [cytosol] + H2O [cytosol] + Maltose [periplasm] => ADP [cytosol] + H+ [cytosol] + Maltose [cytosol] + Phosphate [cytosol]
   Genes: WP_055785974.1 or (WP_055785974.1 and WP_055790008.1)
   Rhea 22132, 22133; MetaNetX MNXR101362

71. Cytosine transport in via proton symport  periplasm (MCSNtpp)
   5-Methylcytosine [periplasm] + H+ [periplasm] => 5-Methylcytosine [cytosol] + H+ [cytosol]

72. Melibiose transport in via antiport (periplasm) (MELIBt3ipp)
   H+ [periplasm] + Melibiose [cytosol] => H+ [cytosol] + Melibiose [periplasm]
   Genes: WP_055785477.1 or WP_055787564.1
   MetaNetX MNXR138588

73. Methanol reversible transport via diffusion (periplasm) (MEOHtrpp)
   Methanol [periplasm] <=> Methanol [cytosol]
   Genes: none (spontaneous)
   Rhea 34871, 34872; MetaNetX MNXR101464

74. L-methionine transport via ABC system (periplasm) (METabcpp)
   ATP [cytosol] + H2O [cytosol] + L-Methionine [periplasm] => ADP [cytosol] + H+ [cytosol] + L-Methionine [cytosol] + Phosphate [cytosol]
   Genes: WP_055785837.1 or WP_230674052.1 or (WP_055785837.1 and WP_055785854.1) or (WP_055785837.1 and WP_055785857.1)
   Rhea 29779, 29780; MetaNetX MNXR101489

75. Mannitol transport via PEP:Pyr PTS (periplasm) (MNLptspp)
   D-Mannitol [periplasm] + Phosphoenolpyruvate [cytosol] => D-Mannitol 1-phosphate [cytosol] + Pyruvate [cytosol]
   Genes: WP_055787142.1
   MetaNetX MNXR101677

76. Nickel transport out via antiport (periplasm) (NI2t4pp)
   H+ [periplasm] + Potassium [periplasm] + Nickel [cytosol] => H+ [cytosol] + Potassium [cytosol] + Nickel [periplasm]
   Genes: WP_055785411.1
   MetaNetX MNXR101957

77. NMN permease (periplasm) (NMNPtpp)
   NMN [periplasm] => NMN [cytosol]
   Genes: WP_082481449.1
   Rhea 28482, 28483; MetaNetX MNXR101972

78. Nitrate transport via ABC system (periplasm) (NO3abcpp), EC 3.6.3.26
   ATP [cytosol] + H2O [cytosol] + Nitrate [periplasm] => ADP [cytosol] + H+ [cytosol] + Nitrate [cytosol] + Phosphate [cytosol]
   Genes: WP_055786104.1 or WP_055789413.1 or WP_055794142.1 or (WP_055786104.1 and WP_055786111.1)
   Rhea 13181, 13182; MetaNetX MNXR101991

79. Ornithine transport via ABC system (periplasm) (ORNabcpp), EC 3.6.3.21
   ATP [cytosol] + H2O [cytosol] + Ornithine [periplasm] => ADP [cytosol] + H+ [cytosol] + Ornithine [cytosol] + Phosphate [cytosol]
   Genes: WP_055790809.1 or WP_055790823.1
   Rhea 29883, 29884; MetaNetX MNXR102222

80. Phosphatidate transport via ABC system (n-C12:0, periplasm) (PA120abcpp)
   ATP [cytosol] + H2O [cytosol] + 1,2-didodecanoyl-sn-glycerol 3-phosphate [cytosol] => ADP [cytosol] + H+ [cytosol] + 1,2-didodecanoyl-sn-glycerol 3-phosphate [periplasm] + Phosphate [cytosol]
   Genes: WP_055784932.1 or WP_055786152.1 or WP_230673125.1
   MetaNetX MNXR102304

81. Phosphatidate transport via ABC system (n-C14:0, periplasm) (PA140abcpp)
   ATP [cytosol] + H2O [cytosol] + 1,2-ditetradecanoyl-sn-glycerol 3-phosphate [cytosol] => ADP [cytosol] + H+ [cytosol] + 1,2-ditetradecanoyl-sn-glycerol 3-phosphate [periplasm] + Phosphate [cytosol]
   Genes: WP_055784932.1 or WP_230673125.1
   MetaNetX MNXR102305